One subsystem of Path2Models BMID000000140933, a genome-scale metabolic model of Mycobacterium tuberculosis (strain F11): 4 reactions and 10 genes.
The model assigns no subsystems; reactions are grouped by the KEGG pathway of their KEGG reaction, so a group may be only a fragment of its pathway. Arrows are two-way because the pipeline did not curate directions.

reaction | equation | compartment | EC | gene rule | PMID
2-phenylacetamide amidohydrolase | H(+) + H2O + 2-phenylacetamide <=> H(+) + NH4(+) + phenylacetate | intracellular | 3.5.1.4 | TBFG_11289 or TBFG_12389 or TBFG_12902 or TBFG_13196 or TBFG_13411 | -
R05551 | H2O + acrylamide <=> acrylate + NH4(+) | intracellular | 3.5.1.4, 3.5.1.49 | TBFG_11289 or TBFG_12389 or TBFG_12902 or TBFG_13196 or TBFG_13411 or MetaCyc_GH7I_3443_MONOMER or MetaCyc_GH7I_1306_MONOMER or MetaCyc_GH7I_2410_MONOMER or MetaCyc_GH7I_2931_MONOMER or MetaCyc_GH7I_3227_MONOMER | -
Acrylonitrile aminohydrolase | H(+) + 2 H2O + acrylonitrile <=> H(+) + acrylate + NH4(+) | intracellular | 3.5.5.1, 3.5.5.5, 3.5.5.7 | - | -
acrylamide hydro-lyase | H2O + acrylonitrile <=> acrylamide | intracellular | 4.2.1.66, 4.2.1.84 | - | -

Genes: TBFG_11289, TBFG_12389, TBFG_12902, TBFG_13196, TBFG_13411, MetaCyc_GH7I_3443_MONOMER, MetaCyc_GH7I_1306_MONOMER, MetaCyc_GH7I_2410_MONOMER, MetaCyc_GH7I_2931_MONOMER, MetaCyc_GH7I_3227_MONOMER

Subsystem: Styrene degradation